A KEGG organism pathway
Organism: Mycoplasmoides genitalium M6282 (Prokaryotes > Bacteria > Mycoplasmatota > Mycoplasmoides)
The steps and any description are KEGG's general ones. This genome's genes are matched to them by orthology.

[Reactions]
* Glycine <=> L-Serine. 5,10-Methylenetetrahydrofolate + Glycine + H2O <=> Tetrahydrofolate + L-Serine (R00945, EC 2.1.2.1). Catalysed by glycine hydroxymethyltransferase: glyA (CM3_02480).
* 2-Phospho-D-glycerate <=> 3-Phospho-D-glycerate (R01518, EC 5.4.2.12). Catalysed by 2,3-bisphosphoglycerate-independent phosphoglycerate mutase: CM3_02665.

The pathway described above: Glycine, serine and threonine metabolism - Mycoplasmoides genitalium M6282
KEGG pathway mgq00260
Class: Metabolism > Amino acid metabolism
